Histidine metabolism in Streptococcus mutans serotype c (strain ATCC 700610 / UA159)
Subsystem of Path2Models BMID000000141469, a genome-scale metabolic model of Streptococcus mutans serotype c (strain ATCC 700610 / UA159). It holds 11 reactions and 21 genes.
The model assigns no subsystems; reactions are grouped by the KEGG pathway of their KEGG reaction, so a group may be only a fragment of its pathway. Arrows are two-way because the pipeline did not curate directions.

- ATP + 5-phosphoribosyl diphosphate <-> diphosphate(3-) + 1-(5-phospho-D-ribosyl)-ATP in the intracellular. 1-(5-phospho-D-ribosyl)-ATP:diphosphate phospho-alpha-D-ribosyl-transferase (EC 2.4.2.17), encoded by SMU_1271 or SMU_1272 or MetaCyc_GC7Z_1206_MONOMER. KEGG R01071.
- H(+) + diphosphate(3-) + 1-(5-phosphoribosyl)-5'-AMP <-> 1-(5-phospho-D-ribosyl)-ATP + H2O in the intracellular. Phosphoribosyl-ATP pyrophosphohydrolase (EC 3.6.1.31), encoded by SMU_1261c or MetaCyc_GC7Z_1196_MONOMER. KEGG R04035.
- 3-(imidazol-4-yl)-2-oxopropyl phosphate(2-) + L-glutamate <-> L-histidinol phosphate(1-) + 2-oxoglutarate in the intracellular. 5-Amino-2-oxopentanoate:2-oxoglutarate aminotransferase (EC 2.6.1.9), encoded by SMU_1273 or MetaCyc_GC7Z_1208_MONOMER. KEGG R03243.
- L-histidinol(1+) + phosphate <-> L-histidinol phosphate(1-) + H2O in the intracellular. L-Histidinol-phosphate phosphohydrolase (EC 3.1.3.15), encoded by MetaCyc_GC7Z_1203_MONOMER. KEGG R03013.
- 3-(imidazol-4-yl)-2-oxopropyl phosphate(2-) + H2O <-> D-erythro-1-(imidazol-4-yl)glycerol 3-phosphate(2-) in the intracellular. D-erythro-1-(Imidazol-4-yl)glycerol 3-phosphate hydro-lyase (EC 4.2.1.19), encoded by SMU_1268 or MetaCyc_GC7Z_1203_MONOMER. KEGG R03457.
- H(+) + D-erythro-1-(imidazol-4-yl)glycerol 3-phosphate(2-) + 5-amino-1-(5-phospho-D-ribosyl)imidazole-4-carboxamide(2-) + L-glutamate <-> 5-[(5-phospho-1-deoxy-D-ribulos-1-ylimino)methylamino]-1-(5-phospho-D-ribosyl)imidazole-4-carboxamide + L-glutamine zwitterion in the intracellular. R04558 (EC 2.4.2.-, 4.1.3.-), encoded by SMU_1264 or SMU_1266 or MetaCyc_GC7Z_1199_MONOMER or MetaCyc_GC7Z_1201_MONOMER. KEGG R04558.
- 1-(5-phospho-D-ribosyl)-5-[(5-phospho-D-ribosylamino)methylideneamino]imidazole-4-carboxamide(4-) <-> 5-[(5-phospho-1-deoxy-D-ribulos-1-ylimino)methylamino]-1-(5-phospho-D-ribosyl)imidazole-4-carboxamide in the intracellular. N-(5'-Phospho-D-ribosylformimino)-5-amino-1- (5''-phospho-D-ribosyl)-4-imidazolecarboxamide ketol-isomerase (EC 5.3.1.16), encoded by SMU_1265 or MetaCyc_GC7Z_1200_MONOMER. KEGG R04640.
- 1-(5-phospho-D-ribosyl)-5-[(5-phospho-D-ribosylamino)methylideneamino]imidazole-4-carboxamide(4-) <-> 1-(5-phosphoribosyl)-5'-AMP + H2O in the intracellular. 1-(5-phospho-D-ribosyl)-AMP 1,6-hydrolase (EC 3.5.4.19), encoded by SMU_1263 or MetaCyc_GC7Z_1198_MONOMER. KEGG R04037.
- H(+) + S-adenosyl-L-homocysteine + N(pros)-methyl-L-histidine <-> L-histidine zwitterion + S-adenosyl-L-methionine in the intracellular. S-adenosyl-L-methionine:L-histidine N-methyltransferase (EC 2.1.1.-), encoded by SMU_1139c or SMU_1779c. KEGG R01159.
- H2O + L-histidinal + NAD(+) <-> 2 H(+) + NADH(2-) + L-histidine zwitterion in the intracellular. L-histidinal:NAD+ oxidoreductase (EC 1.1.1.23), encoded by SMU_1270 or MetaCyc_GC7Z_1205_MONOMER. KEGG R01163.
- H(+) + NADH(2-) + L-histidinal <-> L-histidinol(1+) + NAD(+) in the intracellular. L-Histidinol:NAD+ oxidoreductase (EC 1.1.1.23), encoded by SMU_1270 or MetaCyc_GC7Z_1205_MONOMER. KEGG R03012.